# Nucleotide metabolism - Postia placenta
KEGG pathway ppl01232
Organism: Postia placenta (Eukaryotes > Fungi > Basidiomycetes > Agaricomycetes)
Projected from a reference pathway through KEGG orthologs, so not all of it need apply to this organism.
Only part of this genome's gene assignments is listed here.
Class: Pathway map

Reactions
IMP => Inosine. IMP + H2O <=> Inosine + Orthophosphate (R01126, EC 3.1.3.5). Catalysed by 5'-nucleotidase: POSPLDRAFT_106587; 5'/3'-nucleotidase: POSPLDRAFT_93052.
AMP => Adenosine. AMP + H2O <=> Adenosine + Orthophosphate (R00183, EC 3.1.3.5). Catalysed by 5'-nucleotidase: POSPLDRAFT_106587; 5'/3'-nucleotidase: POSPLDRAFT_93052.
Adenosine => Inosine. Adenosine + H2O <=> Inosine + Ammonia (R01560, EC 3.5.4.4). Catalysed by adenosine deaminase CECR1: POSPLDRAFT_93178.
N6-(1,2-Dicarboxyethyl)-AMP => AMP. N6-(1,2-Dicarboxyethyl)-AMP <=> Fumarate + AMP (R01083, EC 4.3.2.2). Catalysed by adenylosuccinate lyase: POSPLDRAFT_97136.
GMP => Guanosine. GMP + H2O <=> Guanosine + Orthophosphate (R01227, EC 3.1.3.5). Catalysed by 5'-nucleotidase: POSPLDRAFT_106587; 5'/3'-nucleotidase: POSPLDRAFT_93052.
ADP => AMP. ADP + H2O <=> AMP + Orthophosphate (R00122, EC 3.6.1.5). Catalysed by Golgi apyrase: POSPLDRAFT_106702.
GDP => GMP. GDP + H2O <=> GMP + Orthophosphate (R00328, EC 3.6.1.5). Catalysed by Golgi apyrase: POSPLDRAFT_106702.
dGMP => Deoxyguanosine. dGMP + H2O <=> Deoxyguanosine + Orthophosphate (R01968, EC 3.1.3.5). Catalysed by 5'-nucleotidase: POSPLDRAFT_106587; 5'/3'-nucleotidase: POSPLDRAFT_93052.
CDP => CMP. CDP + H2O <=> CMP + Orthophosphate (R00514, EC 3.6.1.5). Catalysed by Golgi apyrase: POSPLDRAFT_106702.
Uracil => UMP. UMP + Diphosphate <=> Uracil + 5-Phospho-alpha-D-ribose 1-diphosphate (R00966, EC 2.4.2.9). Catalysed by uracil phosphoribosyltransferase: POSPLDRAFT_36151.
UMP => Uridine. UMP + H2O <=> Uridine + Orthophosphate (R00963, EC 3.1.3.5). Catalysed by 5'-nucleotidase: POSPLDRAFT_106587; 5'/3'-nucleotidase: POSPLDRAFT_93052.
Uridine => UMP. ATP + Uridine <=> ADP + UMP (R00964, EC 2.7.1.48). Catalysed by uridine kinase: POSPLDRAFT_100069.
Uridine => UMP. GTP + Uridine <=> GDP + UMP (R00968, EC 2.7.1.48). Catalysed by uridine kinase: POSPLDRAFT_100069.
Uridine <=> Uracil. Uridine + Orthophosphate <=> Uracil + alpha-D-Ribose 1-phosphate (R01876, EC 2.4.2.3). Catalysed by uridine phosphorylase: POSPLDRAFT_26558.
CMP => Cytidine. CMP + H2O <=> Cytidine + Orthophosphate (R00511, EC 3.1.3.5). Catalysed by 5'-nucleotidase: POSPLDRAFT_106587; 5'/3'-nucleotidase: POSPLDRAFT_93052.
Cytidine => CMP. ATP + Cytidine <=> ADP + CMP (R00513, EC 2.7.1.48). Catalysed by uridine kinase: POSPLDRAFT_100069.
Cytidine => CMP. GTP + Cytidine <=> GDP + CMP (R00517, EC 2.7.1.48). Catalysed by uridine kinase: POSPLDRAFT_100069.
Cytidine => Uridine. Cytidine + H2O <=> Uridine + Ammonia (R01878, EC 3.5.4.5). Catalysed by cytidine deaminase: POSPLDRAFT_87221.
dCMP => dUMP. dCMP + H2O <=> dUMP + Ammonia (R01663, EC 3.5.4.12). Catalysed by dCMP deaminase: POSPLDRAFT_89630, POSPLDRAFT_90272.
dUMP => Deoxyuridine. dUMP + H2O <=> Deoxyuridine + Orthophosphate (R02102, EC 3.1.3.5). Catalysed by 5'-nucleotidase: POSPLDRAFT_106587; 5'/3'-nucleotidase: POSPLDRAFT_93052.
dCMP => Deoxycytidine. dCMP + H2O <=> Deoxycytidine + Orthophosphate (R01664, EC 3.1.3.5). Catalysed by 5'-nucleotidase: POSPLDRAFT_106587; 5'/3'-nucleotidase: POSPLDRAFT_93052.
Deoxycytidine => Deoxyuridine. Deoxycytidine + H2O <=> Deoxyuridine + Ammonia (R02485, EC 3.5.4.5). Catalysed by cytidine deaminase: POSPLDRAFT_87221.
dTMP => Thymidine. dTMP + H2O <=> Thymidine + Orthophosphate (R01569, EC 3.1.3.5). Catalysed by 5'-nucleotidase: POSPLDRAFT_106587; 5'/3'-nucleotidase: POSPLDRAFT_93052.
dTDP => dTMP. dTDP + H2O <=> dTMP + Orthophosphate (R02092, EC 3.6.1.5). Catalysed by Golgi apyrase: POSPLDRAFT_106702.
dTTP => dTDP. dTTP + H2O <=> dTDP + Orthophosphate (R02095, EC 3.6.1.5). Catalysed by Golgi apyrase: POSPLDRAFT_106702.
Xanthosine 5'-phosphate => Xanthosine. Xanthosine 5'-phosphate + H2O <=> Xanthosine + Orthophosphate (R02719, EC 3.1.3.5). Catalysed by 5'-nucleotidase: POSPLDRAFT_106587; 5'/3'-nucleotidase: POSPLDRAFT_93052.
ATP => ADP. ATP + H2O <=> ADP + Orthophosphate (R00086, EC 3.6.1.5). Catalysed by Golgi apyrase: POSPLDRAFT_106702.
GTP => GDP. GTP + H2O <=> GDP + Orthophosphate (R00335, EC 3.6.1.5). Catalysed by Golgi apyrase: POSPLDRAFT_106702.
UTP => UDP. UTP + H2O <=> UDP + Orthophosphate (R00159, EC 3.6.1.5). Catalysed by Golgi apyrase: POSPLDRAFT_106702.
CTP => CDP. CTP + H2O <=> CDP + Orthophosphate (R00569, EC 3.6.1.5). Catalysed by Golgi apyrase: POSPLDRAFT_106702.
XTP => Xanthosine 5'-phosphate. XTP + H2O <=> Xanthosine 5'-phosphate + Diphosphate (R02720, EC 3.6.1.66). Catalysed by XTP/dITP diphosphohydrolase: POSPLDRAFT_105335, POSPLDRAFT_96782.
dITP => 2'-Deoxyinosine 5'-phosphate. dITP + H2O <=> 2'-Deoxyinosine 5'-phosphate + Diphosphate (R03531, EC 3.6.1.66). Catalysed by XTP/dITP diphosphohydrolase: POSPLDRAFT_105335, POSPLDRAFT_96782.
2'-Deoxyinosine 5'-phosphate => Deoxyinosine. 2'-Deoxyinosine 5'-phosphate + H2O <=> Deoxyinosine + Orthophosphate (R12958, EC 3.1.3.5). Catalysed by 5'-nucleotidase: POSPLDRAFT_106587; 5'/3'-nucleotidase: POSPLDRAFT_93052.
ITP => IDP. ITP + H2O <=> IDP + Orthophosphate (R00719, EC 3.6.1.5). Catalysed by Golgi apyrase: POSPLDRAFT_106702.
IDP => IMP. IDP + H2O <=> IMP + Orthophosphate (R00961, EC 3.6.1.5). Catalysed by Golgi apyrase: POSPLDRAFT_106702.
dAMP => Deoxyadenosine. dAMP + H2O <=> Deoxyadenosine + Orthophosphate (R02088, EC 3.1.3.5). Catalysed by 5'-nucleotidase: POSPLDRAFT_106587; 5'/3'-nucleotidase: POSPLDRAFT_93052.
Deoxyadenosine => Deoxyinosine. Deoxyadenosine + H2O <=> Deoxyinosine + Ammonia (R02556, EC 3.5.4.4). Catalysed by adenosine deaminase CECR1: POSPLDRAFT_93178.
